One subsystem of KBase model GCF_000008305.1, a genome-scale metabolic model of Mesoplasma florum L1: 34 reactions and 14 genes.
The model file names no subsystems; reactions are grouped by the subsystem or pathway that their identifiers have in BiGG, VMH, KEGG or MetaCyc, so a group may be only a fragment of its pathway.

- ATP + AMP + H+ <=> 2 ADP in the cytosol. ATP:AMP phosphotransferase (EC 2.7.4.3), encoded by MFL_RS00730 [Mfl144]. KEGG R00127.
- 5-Hydroxy-2-oxo-4-ureido-2,5-dihydro-1H-imidazole-5-carboxylate => CO2 + (R)-Allantoin in the cytosol. rxn04457, no gene assigned. KEGG R06605.
- ATP + Deoxyguanosine <=> ADP + H+ + dGMP in the cytosol. ATP:deoxyguanosine 5'-phosphotransferase (EC 2.7.1.113), encoded by MFL_RS02940 [Mfl547]. KEGG R01967.
- ATP + H+ + dGMP <=> ADP + dGDP in the cytosol. ATP:(d)GMP phosphotransferase (EC 2.7.4.12, 2.7.4.8), encoded by gmk [Mfl195]. KEGG R02090.
- Phosphate + Guanosine <=> Guanine + Ribose 1-phosphate in the cytosol. guanosine:phosphate alpha-D-ribosyltransferase (EC 2.4.2.1, 2.4.2.15), encoded by deoD [Mfl665]. KEGG R02147.
- PRPP + Guanine => PPi + H+ + GMP in the cytosol. GMP:diphosphate 5-phospho-alpha-D-ribosyltransferase (EC 2.4.2.22, 2.4.2.7, 2.4.2.8), encoded by hpt [Mfl463]. KEGG R01229.
- NADPH + 2 H+ + GMP => NADP + NH3 + IMP in the cytosol. inosine-5'-phosphate:NADP+ oxidoreductase (aminating) (EC 1.6.6.8, 1.7.1.7), encoded by MFL_RS00905 [Mfl170]. KEGG R01134.
- GTP + L-Aspartate + IMP => Phosphate + GDP + 2 H+ + Adenylosuccinate in the cytosol. IMP:L-aspartate ligase (GDP-forming) (EC 6.3.4.4), encoded by MFL_RS00370 [Mfl074]. KEGG R01135.
- Adenylosuccinate <=> AMP + Fumarate in the cytosol. N6-(1,2-dicarboxyethyl)AMP AMP-lyase (fumarate-forming) (EC 4.3.2.2), encoded by purB [Mfl075]. KEGG R01083.
- SAICAR <=> H+ + Fumarate + AICAR in the cytosol. 1-(5'-Phosphoribosyl)-5-amino-4-(N-succinocarboxamide)-imidazole AMP-lyase (EC 4.3.2.2), encoded by purB [Mfl075]. KEGG R04559.
- ATP + H+ + GMP <=> ADP + GDP in the cytosol. ATP:GMP phosphotransferase (EC 2.7.4.8), encoded by gmk [Mfl195]. KEGG R00332.
- Phosphate + Deoxyguanosine <=> Guanine + deoxyribose-1-phosphate in the cytosol. Deoxyguanosine:orthophosphate ribosyltransferase (EC 2.4.2.1, 2.4.2.4), encoded by deoD [Mfl665]. KEGG R01969.
- Phosphate + Deoxyadenosine <=> Adenine + deoxyribose-1-phosphate in the cytosol. Deoxyadenosine:orthophosphate ribosyltransferase (EC 2.4.2.1), encoded by deoD [Mfl665]. KEGG R02557.
- PRPP + Adenine => PPi + AMP + H+ in the cytosol. AMP:diphosphate phospho-D-ribosyltransferase (EC 2.4.2.7, 2.4.2.8), encoded by MFL_RS01450 [Mfl276]. KEGG R00190.
- Phosphate + Adenosine <=> Adenine + Ribose 1-phosphate in the cytosol. Adenosine:phosphate alpha-D-ribosyltransferase (EC 2.4.2.1), encoded by deoD [Mfl665]. KEGG R01561.
- Phosphate + Inosine <=> HYXN + Ribose 1-phosphate in the cytosol. inosine:phosphate alpha-D-ribosyltransferase (EC 2.4.2.1, 2.4.2.15), encoded by deoD [Mfl665]. KEGG R01863.
- PRPP + HYXN => PPi + H+ + IMP in the cytosol. IMP:diphosphate phospho-D-ribosyltransferase (EC 2.4.2.8), encoded by hpt [Mfl463]. KEGG R01132.
- Phosphate + Deoxyinosine <=> HYXN + deoxyribose-1-phosphate in the cytosol. Deoxyinosine:orthophosphate ribosyltransferase (EC 2.4.2.1, 2.4.2.4), encoded by deoD [Mfl665]. KEGG R02748.
- Phosphate + Xanthosine <=> XAN + Ribose 1-phosphate in the cytosol. Xanthosine:orthophosphate ribosyltransferase (EC 2.4.2.-, 2.4.2.1), encoded by deoD [Mfl665]. KEGG R02297.
- PRPP + XAN => PPi + H+ + XMP in the cytosol. XMP:pyrophosphate phosphoribosyltransferase (EC 2.4.2.22, 2.4.2.8), encoded by hpt [Mfl463]. KEGG R02142.
- ATP + Deoxyadenosine <=> ADP + H+ + dAMP in the cytosol. ATP:deoxyadenosine 5'-phosphotransferase (EC 2.7.1.76), encoded by MFL_RS02940 [Mfl547]. KEGG R02089.
- ATP + H+ + dAMP <=> ADP + dADP in the cytosol. ATP:dAMP phosphotransferase (EC 2.7.4.11, 2.7.4.3), encoded by MFL_RS00730 [Mfl144]. KEGG R01547.
- ADP + trdrd => H2O + dADP + trdox in the cytosol. 2'-Deoxyadenosine 5'-diphosphate:oxidized-thioredoxin 2'-oxidoreductase (EC 1.17.4.1), encoded by nrdE [Mfl528] and nrdI [Mfl529] and nrdF [Mfl530]. KEGG R02017.
- ATP + GTP <=> AMP + 2 H+ + Guanosine 5'-triphosphate,3'-diphosphate in the cytosol. ATP:GTP 3'-diphosphotransferase (EC 2.7.6.5), encoded by MFL_RS01460 [Mfl278]. KEGG R00429.
- GDP + trdrd => H2O + dGDP + trdox in the cytosol. 2'-Deoxyguanosine 5'-diphosphate:oxidized-thioredoxin 2'-oxidoreductase (EC 1.17.4.1), encoded by nrdE [Mfl528] and nrdI [Mfl529] and nrdF [Mfl530]. KEGG R02019.
- H2O + H+ + Deoxyadenosine => NH3 + Deoxyinosine in the cytosol. Deoxyadenosine aminohydrolase (EC 3.5.4.4), encoded by add [Mfl215]. KEGG R02556.
- H2O + H+ + Adenosine => NH3 + Inosine in the cytosol. Adenosine aminohydrolase (EC 3.5.4.4), encoded by add [Mfl215]. KEGG R01560.
- ATP + NH3 + ribose-5-phosphate => ADP + Phosphate + H+ + 5-Phosphoribosylamine in the cytosol. Ribose-5-phosphate:ammonia ligase (ADP-forming) (EC 6.3.4.7), no gene assigned. KEGG R01053.
- ATP + Glycine + 5-Phosphoribosylamine => ADP + Phosphate + H+ + GAR in the cytosol. 5-Phospho-D-ribosylamine:glycine ligase (ADP-forming) (EC 6.3.4.13), no gene assigned. KEGG R04144.
- 10-Formyltetrahydrofolate + GAR => H+ + Tetrahydrofolate + N-Formyl-GAR in the cytosol. 10-Formyltetrahydrofolate:5'-phosphoribosylglycinamide formyltransferase (EC 2.1.2.2), no gene assigned. KEGG R04325.
- H2O + ATP + L-Glutamine + N-Formyl-GAR => ADP + Phosphate + L-Glutamate + H+ + 5'-Phosphoribosylformylglycinamidine in the cytosol. 5'-Phosphoribosylformylglycinamide:L-glutamine amido-ligase (ADP-forming) (EC 6.3.5.3), no gene assigned. KEGG R04463.
- ATP + 5'-Phosphoribosylformylglycinamidine => ADP + Phosphate + H+ + AIR in the cytosol. 2-(Formamido)-N1-(5-phosphoribosyl)acetamidine cyclo-ligase (ADP-forming) (EC 6.3.3.1), no gene assigned. KEGG R04208.
- CO2 + 2 NH3 + Glyoxalate => H2O + 2 H+ + Ureidoglycolate in the cytosol. (S)-ureidoglycolate amidohydrolase (decarboxylating) (EC 3.5.1.116, 3.5.3.19), no gene assigned. KEGG R00469.
- NADH + H+ + Urate => H2O + NAD + XAN in the cytosol. xanthine:NAD+ oxidoreductase (EC 1.1.1.204, 1.17.1.4), no gene assigned. KEGG R02103.

Subsystem: Purine metabolism